Energy Production and Conversion in an organism or community that the file does not name
Subsystem of SRR9219875.asm1 (Gibbons-Lab/2021_microbiome_course_data), a genome-scale metabolic model of an organism or community that the file does not name. It holds 5 reactions and 3 genes.
The model file names no subsystems; reactions are grouped by the subsystem or pathway that their identifiers have in BiGG, VMH, KEGG or MetaCyc, so a group may be only a fragment of its pathway.

- H2O + Salicin 6-phosphate <=> 2-(Hydroxymethyl)phenol + Beta D glucose 6 phosphate in the cytosol. Salicin 6-phosphate glucohydrolase, encoded by k141_59_12.
- Flavin adenine dinucleotide reduced + Menaquinone 7 => Flavin adenine dinucleotide oxidized + Menaquinol 7 in the cytosol. FADH2 dehydrogenase (menaquinone 7 as acceptor), no gene assigned.
- Glyceraldehyde 3-phosphate + Nicotinamide adenine dinucleotide + Phosphate => 3-Phospho-D-glyceroyl phosphate + Nicotinamide adenine dinucleotide - reduced + H+ in the cytosol. Glyceraldehyde-3-phosphate dehydrogenase, encoded by k141_62_24.
- Isocitrate + Nicotinamide adenine dinucleotide phosphate <=> H+ + Nicotinamide adenine dinucleotide phosphate - reduced + Oxalosuccinate in the cytosol. Isocitrate:NADP+ oxidoreductase (decarboxylating), encoded by k141_17_48.
- H+ + Oxalosuccinate => 2-Oxoglutarate + CO2 in the cytosol. Oxalosuccinate carboxy-lyase (2-oxoglutarate-forming), encoded by k141_17_48.

Genes: k141_59_12, k141_62_24, k141_17_48